One subsystem of KBase model GCF_000015745.1, a genome-scale metabolic model of Geobacillus thermodenitrificans NG80-2: 15 reactions and 11 genes.
The model file names no subsystems; reactions are grouped by the subsystem or pathway that their identifiers have in BiGG, VMH, KEGG or MetaCyc, so a group may be only a fragment of its pathway.

- NADH + H+ + Dihydrobiopterin <=> NAD + Tetrahydrobiopterin in the cytosol. 5,6,7,8-tetrahydrobiopterin:NAD+ oxidoreductase (EC 1.5.1.34, 1.6.99.7), encoded by GTNG_RS04795. KEGG R01793.
- NADPH + H+ + Dihydrobiopterin <=> NADP + Tetrahydrobiopterin in the cytosol. 5,6,7,8-tetrahydrobiopterin:NADP+ oxidoreductase (EC 1.5.1.34), encoded by GTNG_RS04795. KEGG R01794.
- L-Glutamine + Chorismate <=> L-Glutamate + ADC in the cytosol. chorismate:L-glutamine aminotransferase (EC 2.6.1.85), encoded by GTNG_RS00405 or GTNG_RS00405 or GTNG_RS00400. KEGG R01716.
- ATP + L-Glutamate + Dihydropteroate => ADP + Phosphate + H+ + Dihydrofolate in the cytosol. 7,8-dihydropteroate:L-glutamate ligase (ADP-forming) (EC 6.3.2.12, 6.3.2.17), encoded by GTNG_RS13220. KEGG R02237.
- ATP + L-Glutamate + Tetrahydrofolate => ADP + Phosphate + H+ + THF-L-glutamate in the cytosol. Tetrahydrofolate:L-glutamate gamma-ligase (ADP-forming) (EC 6.3.2.17), encoded by GTNG_RS13220. KEGG R00942.
- ADC => Pyruvate + H+ + ABEE in the cytosol. 4-amino-4-deoxychorismate pyruvate-lyase (EC 4.1.3.38), encoded by GTNG_RS00410. KEGG R05553.
- ABEE + 2-Amino-4-hydroxy-6-hydroxymethyl-7-8-dihydropteridinediphosphate => PPi + H+ + Dihydropteroate in the cytosol. 2-amino-4-hydroxy-6-hydroxymethyl-7,8-dihydropteridine-diphosphate:4-aminobenzoate 2-amino-4-hydroxydihydropteridine-6-methenyltransferase (EC 2.5.1.15), encoded by GTNG_RS00415. KEGG R03067.
- ABEE + 6-hydroxymethyl dihydropterin <=> H2O + Dihydropteroate in the cytosol. 2-amino-4-hydroxy-6-hydroxymethyl-7,8-dihydropteridine:4-aminobenzoate 2-amino-4-hydroxydihydropteridine-6-methenyltransferase (EC 2.5.1.15), encoded by GTNG_RS00415. KEGG R03066.
- H2O + GTP => Formamidopyrimidine nucleoside triphosphate in the cytosol. GTP 8,9-hydrolase (EC 3.5.4.16), encoded by GTNG_RS11165. KEGG R00428.
- H2O + Formamidopyrimidine nucleoside triphosphate <=> Formate + H+ + 2,5-Diaminopyrimidine nucleoside triphosphate in the cytosol. formamidopyrimidine nucleoside triphosphate amidohydrolase (EC 3.5.4.16), encoded by GTNG_RS11165. KEGG R05046.
- 2,5-Diaminopyrimidine nucleoside triphosphate <=> 2,5-Diamino-6-(5'-triphosphoryl-3',4'-trihydroxy-2'-oxopentyl)- amino-4-oxopyrimidine in the cytosol. 2,5-Diaminopyrimidine nucleoside triphosphate mutase (EC 3.5.4.16), encoded by GTNG_RS11165. KEGG R05048.
- 2,5-Diamino-6-(5'-triphosphoryl-3',4'-trihydroxy-2'-oxopentyl)- amino-4-oxopyrimidine => H2O + 7,8-Dihydroneopterin 3'-triphosphate in the cytosol. 2-Amino-4-hydroxy-6-(erythro-1,2,3-trihydroxypropyl) dihydropteridine triphosphate hydrolase (EC 3.5.4.16), encoded by GTNG_RS11165. KEGG R04639.
- 3 H2O + 7,8-Dihydroneopterin 3'-triphosphate => 3 Phosphate + 3 H+ + Dihydroneopterin in the cytosol. 2-Amino-4-hydroxy-6-(erythro-1,2,3-trihydroxypropyl) dihydropteridine triphosphate phosphohydrolase (alkaline optimum) (EC 3.1.3.1), encoded by GTNG_RS13515 and GTNG_RS01035. KEGG R04620.
- Dihydroneopterin <=> Glycolaldehyde + 6-hydroxymethyl dihydropterin in the cytosol. 2-amino-4-hydroxy-6-(D-erythro-1,2,3-trihydroxypropyl)-7,8-dihydropteridine glycolaldehyde-lyase (EC 4.1.2.25), encoded by GTNG_RS00420. KEGG R03504.
- ATP + 6-hydroxymethyl dihydropterin <=> AMP + H+ + 2-Amino-4-hydroxy-6-hydroxymethyl-7-8-dihydropteridinediphosphate in the cytosol. ATP:2-amino-4-hydroxy-6-hydroxymethyl-7,8-dihydropteridine 6'-pyrophosphotransferase (EC 2.7.6.3), encoded by GTNG_RS00425. KEGG R03503.

Genes: GTNG_RS00415, GTNG_RS00420, GTNG_RS11165, GTNG_RS00425, GTNG_RS13515, GTNG_RS01035, GTNG_RS04795, GTNG_RS00410, GTNG_RS00405, GTNG_RS00400, GTNG_RS13220

Subsystem: Folate biosynthesis